Transport in an organism or community that the file does not name
Subsystem of NausubeliERTm2 (maureencarey/paradigm), a genome-scale metabolic model of an organism or community that the file does not name. It holds 54 reactions and 11 genes.
The model file names no subsystems; reactions are grouped by the subsystem or pathway that their identifiers have in BiGG, VMH, KEGG or MetaCyc, so a group may be only a fragment of its pathway.

reaction | equation | compartment | EC | gene rule | PMID
Molybdate transport via ABC system | ATP [cytoplasm] + H2O [cytoplasm] + Molybdate [extracellular] → ADP [cytoplasm] + H+ [cytoplasm] + Molybdate [cytoplasm] + Phosphate [cytoplasm] | several | 3.6.3.29 | NERG_01988-t26_1-p1 | -
Sulfate transport via ABC system | ATP [cytoplasm] + H2O [cytoplasm] + Sulfate [extracellular] → ADP [cytoplasm] + H+ [cytoplasm] + Phosphate [cytoplasm] + Sulfate [cytoplasm] | several | 3.6.3.25 | NERG_01988-t26_1-p1 or NERG_02095-t26_1-p1 | -
D-xylose transport via ABC system | ATP [cytoplasm] + H2O [cytoplasm] + D-Xylose [extracellular] → ADP [cytoplasm] + H+ [cytoplasm] + Phosphate [cytoplasm] + D-Xylose [cytoplasm] | several | - | NERG_01988-t26_1-p1 | -
Thiosulfate transport via ABC system | ATP [cytoplasm] + H2O [cytoplasm] + Thiosulfate [extracellular] → ADP [cytoplasm] + H+ [cytoplasm] + Phosphate [cytoplasm] + Thiosulfate [cytoplasm] | several | 3.6.3.25 | NERG_01988-t26_1-p1 or NERG_02095-t26_1-p1 | -
Xylobiose ABC transport | ATP [cytoplasm] + H2O [cytoplasm] + Xylobiose [extracellular] → ADP [cytoplasm] + H+ [cytoplasm] + Phosphate [cytoplasm] + Xylobiose [cytoplasm] | several | - | NERG_01988-t26_1-p1 | -
Ethanesulfonate transport via ABC system | ATP [cytoplasm] + Ethanesulfonate [extracellular] + H2O [cytoplasm] → ADP [cytoplasm] + Ethanesulfonate [cytoplasm] + H+ [cytoplasm] + Phosphate [cytoplasm] | several | - | NERG_02095-t26_1-p1 | -
Hexanesulfonate transport via ABC system | ATP [cytoplasm] + H2O [cytoplasm] + Hexanesulfonate [extracellular] → ADP [cytoplasm] + H+ [cytoplasm] + Hexanesulfonate [cytoplasm] + Phosphate [cytoplasm] | several | - | NERG_02095-t26_1-p1 | -
Cysteate transport via ABC system | L-Cysteate [extracellular] + ATP [cytoplasm] + H2O [cytoplasm] → L-Cysteate [cytoplasm] + ADP [cytoplasm] + H+ [cytoplasm] + Phosphate [cytoplasm] | several | - | NERG_02095-t26_1-p1 | -
Methanesulfonate transport via ABC system | ATP [cytoplasm] + H2O [cytoplasm] + Methanesulfonate [extracellular] → ADP [cytoplasm] + H+ [cytoplasm] + Methanesulfonate [cytoplasm] + Phosphate [cytoplasm] | several | - | NERG_02095-t26_1-p1 | -
Copper export via ATPase | ATP [cytoplasm] + Copper [cytoplasm] + H2O [cytoplasm] → ADP [cytoplasm] + Copper [extracellular] + H+ [cytoplasm] + Phosphate [cytoplasm] | several | 3.6.3.4 | NERG_02045-t26_1-p1 | -
Potassium ABC transporter | ATP [cytoplasm] + H2O [cytoplasm] + Potassium [extracellular] → ADP [cytoplasm] + H+ [cytoplasm] + Potassium [cytoplasm] + Phosphate [cytoplasm] | several | 3.6.3.10, 3.6.3.12 | NERG_02045-t26_1-p1 | -
Phosphate transport via ABC system | ATP [cytoplasm] + H2O [cytoplasm] + Phosphate [extracellular] → ADP [cytoplasm] + H+ [cytoplasm] + 2 Phosphate [cytoplasm] | several | 3.6.3.27 | NERG_00669-t26_1-p1 | -
Spermidine transport via ABC system | ATP [cytoplasm] + H2O [cytoplasm] + Spermidine [extracellular] → ADP [cytoplasm] + H+ [cytoplasm] + Phosphate [cytoplasm] + Spermidine [cytoplasm] | several | 3.6.3.31 | NERG_01906-t26_1-p1 | -
Trehalose  transport via ABC system | ATP [cytoplasm] + H2O [cytoplasm] + Trehalose [extracellular] → ADP [cytoplasm] + H+ [cytoplasm] + Phosphate [cytoplasm] + Trehalose [cytoplasm] | several | - | NERG_01988-t26_1-p1 | -
Iron (III) transport via ABC system | ATP [cytoplasm] + Iron (Fe3+) [extracellular] + H2O [cytoplasm] → ADP [cytoplasm] + Iron (Fe3+) [cytoplasm] + H+ [cytoplasm] + Phosphate [cytoplasm] | several | 3.6.3.30 | NERG_01573-t26_1-p1 or NERG_01988-t26_1-p1 | -
Putrescine transport via ABC system | ATP [cytoplasm] + H2O [cytoplasm] + Putrescine [extracellular] → ADP [cytoplasm] + H+ [cytoplasm] + Phosphate [cytoplasm] + Putrescine [cytoplasm] | several | 3.6.3.31 | NERG_01906-t26_1-p1 | -
Na+/K+ Exchanging ATPase | ATP [cytoplasm] + H2O [cytoplasm] + Potassium [extracellular] + Sodium [cytoplasm] → ADP [cytoplasm] + H+ [cytoplasm] + Potassium [cytoplasm] + Sodium [extracellular] + Phosphate [cytoplasm] | several | 3.6.3.9 | NERG_02045-t26_1-p1 | -
Inositol transport in via ABC transport | ATP [cytoplasm] + H2O [cytoplasm] + Myo-Inositol [extracellular] → ADP [cytoplasm] + H+ [cytoplasm] + Myo-Inositol [cytoplasm] + Phosphate [cytoplasm] | several | - | NERG_01988-t26_1-p1 | -
Calcium efflux  via ABC system | ATP [cytoplasm] + Calcium [cytoplasm] + H2O [cytoplasm] → ADP [cytoplasm] + Calcium [extracellular] + H+ [cytoplasm] + Phosphate [cytoplasm] | several | 3.6.3.8 | NERG_02045-t26_1-p1 | -
Cobalamin uptake in via ABC transport | ATP [cytoplasm] + Cob II alamin C62H88CoN13O14P [extracellular] + H2O [cytoplasm] → ADP [cytoplasm] + Cob II alamin C62H88CoN13O14P [cytoplasm] + H+ [cytoplasm] + Phosphate [cytoplasm] | several | - | NERG_01988-t26_1-p1 | -
Ferrichrome transport via ABC system | ATP [cytoplasm] + Ferrichrome C24H38FeN9O11 [extracellular] + H2O [cytoplasm] → ADP [cytoplasm] + Ferrichrome C24H38FeN9O11 [cytoplasm] + H+ [cytoplasm] + Phosphate [cytoplasm] | several | - | NERG_02085-t26_1-p1 | -
Sulfoacetate transport via ABC system | ATP [cytoplasm] + H2O [cytoplasm] + Sulfoacetate [extracellular] → ADP [cytoplasm] + H+ [cytoplasm] + Phosphate [cytoplasm] + Sulfoacetate [cytoplasm] | several | - | NERG_02095-t26_1-p1 | -
Maltose transport via ABC system | ATP [cytoplasm] + H2O [cytoplasm] + Maltose [extracellular] → ADP [cytoplasm] + H+ [cytoplasm] + Maltose [cytoplasm] + Phosphate [cytoplasm] | several | 3.6.3.19 | NERG_01988-t26_1-p1 | -
D-ribose transport via ABC system | ATP [cytoplasm] + H2O [cytoplasm] + D-Ribose [extracellular] → ADP [cytoplasm] + H+ [cytoplasm] + Phosphate [cytoplasm] + D-Ribose [cytoplasm] | several | 3.6.3.17 | NERG_01988-t26_1-p1 | -
Zinc transport via ABC system | ATP [cytoplasm] + H2O [cytoplasm] + Zinc [extracellular] → ADP [cytoplasm] + H+ [cytoplasm] + Phosphate [cytoplasm] + Zinc [cytoplasm] | several | 3.6.3.5 | NERG_00669-t26_1-p1 or NERG_01988-t26_1-p1 or NERG_02085-t26_1-p1 | -
Iron  III  dicitrate transport via ABC system | ATP [cytoplasm] + 2 Citrate [extracellular] + Iron (Fe3+) [extracellular] + H2O [cytoplasm] → ADP [cytoplasm] + 2 Citrate [cytoplasm] + Iron (Fe3+) [cytoplasm] + H+ [cytoplasm] + Phosphate [cytoplasm] | several | - | NERG_01988-t26_1-p1 | -
L-glutamine transport via ABC system | ATP [cytoplasm] + L-Glutamine [extracellular] + H2O [cytoplasm] → ADP [cytoplasm] + L-Glutamine [cytoplasm] + H+ [cytoplasm] + Phosphate [cytoplasm] | several | 3.6.3.21 | NERG_00669-t26_1-p1 or NERG_01988-t26_1-p1 | -
MALTHPabc | ATP [cytoplasm] + H2O [cytoplasm] + Maltoheptaose [extracellular] → ADP [cytoplasm] + H+ [cytoplasm] + Maltoheptaose [cytoplasm] + Phosphate [cytoplasm] | several | - | NERG_01988-t26_1-p1 | -
Cobalt (Co+2) transport via diffusion (extracellular to cytoplasm) | Co2+ [cytoplasm] → Co2+ [extracellular] | several | - | NERG_00367-t26_1-p1 | -
Taurine transport via ABC system | ATP [cytoplasm] + H2O [cytoplasm] + Taurine C2H7NO3S [extracellular] → ADP [cytoplasm] + H+ [cytoplasm] + Phosphate [cytoplasm] + Taurine C2H7NO3S [cytoplasm] | several | 3.6.3.36 | NERG_02095-t26_1-p1 | -
MOPS transport via ABC system | ATP [cytoplasm] + H2O [cytoplasm] + MOPS [extracellular] → ADP [cytoplasm] + H+ [cytoplasm] + MOPS [cytoplasm] + Phosphate [cytoplasm] | several | - | NERG_02095-t26_1-p1 | -
Iron (II) transport via ABC system | ATP [cytoplasm] + Fe2+ [extracellular] + H2O [cytoplasm] → ADP [cytoplasm] + Fe2+ [cytoplasm] + H+ [cytoplasm] + Phosphate [cytoplasm] | several | - | NERG_01573-t26_1-p1 or NERG_01988-t26_1-p1 or NERG_02357-t26_1-p1 | -
Manganese transport via ABC system | ATP [cytoplasm] + H2O [cytoplasm] + Manganese [extracellular] → ADP [cytoplasm] + H+ [cytoplasm] + Manganese [cytoplasm] + Phosphate [cytoplasm] | several | 3.6.3.35 | NERG_00669-t26_1-p1 or NERG_01988-t26_1-p1 or NERG_02095-t26_1-p1 | -
D-glucose transport via ABC system | ATP [cytoplasm] + D-Glucose [extracellular] + H2O [cytoplasm] → ADP [cytoplasm] + D-Glucose [cytoplasm] + H+ [cytoplasm] + Phosphate [cytoplasm] | several | 3.6.3.17 | NERG_01988-t26_1-p1 | -
H+-exporting ATPase | ATP [cytoplasm] + H2O [cytoplasm] + H+ [cytoplasm] → ADP [cytoplasm] + 2 H+ [extracellular] + Phosphate [cytoplasm] | several | 3.6.3.6 | NERG_00783-t26_1-p1 | -
Cadmium transport out via ABC system | ATP [cytoplasm] + Cadmium [cytoplasm] + H2O [cytoplasm] → ADP [cytoplasm] + Cadmium [extracellular] + H+ [cytoplasm] + Phosphate [cytoplasm] | several | 3.6.3.46, 3.6.3.3 | NERG_00324-t26_1-p1 | -
Xylotriose ABC transport | ATP [cytoplasm] + H2O [cytoplasm] + Xylotriose [extracellular] → ADP [cytoplasm] + H+ [cytoplasm] + Phosphate [cytoplasm] + Xylotriose [cytoplasm] | several | - | NERG_01988-t26_1-p1 | -
Oligo-xylan ABC transport | ATP [cytoplasm] + H2O [cytoplasm] + Xylan (4 backbone units, 1 glcur side chain) [extracellular] → ADP [cytoplasm] + H+ [cytoplasm] + Phosphate [cytoplasm] + Xylan (4 backbone units, 1 glcur side chain) [cytoplasm] | several | - | NERG_01988-t26_1-p1 | -
Butanesulfonate transport via ABC system | ATP [cytoplasm] + Butanesulfonate [extracellular] + H2O [cytoplasm] → ADP [cytoplasm] + Butanesulfonate [cytoplasm] + H+ [cytoplasm] + Phosphate [cytoplasm] | several | - | NERG_02095-t26_1-p1 | -
Isethionate transport via ABC system | ATP [cytoplasm] + H2O [cytoplasm] + Isethionate [extracellular] → ADP [cytoplasm] + H+ [cytoplasm] + Isethionate [cytoplasm] + Phosphate [cytoplasm] | several | - | NERG_02095-t26_1-p1 | -
Pyrophosphate energized proton pump | H2O [cytoplasm] + Diphosphate [cytoplasm] → H+ [extracellular] + 2 Phosphate [cytoplasm] | several | 3.6.1.1 | - | -
Sn-Glycerol 3-phosphate transport via ABC system | ATP [cytoplasm] + Glycerol 3-phosphate [extracellular] + H2O [cytoplasm] → ADP [cytoplasm] + Glycerol 3-phosphate [cytoplasm] + H+ [cytoplasm] + Phosphate [cytoplasm] | several | 3.6.3.20 | - | -
ATP synthase three protons for one ATP | ADP [cytoplasm] + 3 H+ [extracellular] + Phosphate [cytoplasm] → ATP [cytoplasm] + H2O [cytoplasm] + 2 H+ [cytoplasm] | several | - | - | -
Glucosylglycerol ABC transporter (periplasm) | ATP [cytoplasm] + 2-(beta-D-Glucosyl)-sn-glycerol [extracellular] + H2O [cytoplasm] → ADP [cytoplasm] + 2-(beta-D-Glucosyl)-sn-glycerol [cytoplasm] + H+ [cytoplasm] + Phosphate [cytoplasm] | several | - | NERG_01988-t26_1-p1 | -
Protein_t | protein [cytosol] → protein [extracellular] | several | - | - | -
L glutamate transport via proton symport  reversible | L-Glutamate [extracellular] + H+ [extracellular] ⇌ L-Glutamate [cytoplasm] + H+ [cytoplasm] | several | - | - | -
Glucan transport via ATP transporter | ATP [cytoplasm] + Beta-1,3/1,4-glucan (Barley, n=6, Glc beta1->3,4 Glc) [extracellular] + H2O [cytoplasm] → ADP [cytoplasm] + Beta-1,3/1,4-glucan (Barley, n=6, Glc beta1->3,4 Glc) [cytoplasm] + H+ [cytoplasm] + Phosphate [cytoplasm] | several | - | - | -
g3ps_t | Glycerophosphoserine [extracellular] ⇌ Glycerophosphoserine [cytoplasm] | several | - | - | -
Magnesium transport in/out via permease (no H+) | Magnesium [cytoplasm] → Magnesium [extracellular] | several | - | NERG_00367-t26_1-p1 | -
Magnesium transport via ABC system | ATP [cytoplasm] + H2O [cytoplasm] + Magnesium [extracellular] → ADP [cytoplasm] + H+ [cytoplasm] + Magnesium [cytoplasm] + Phosphate [cytoplasm] | several | 3.6.3.2 | NERG_02045-t26_1-p1 | -
Nickel transport in/out via permease(noH+) | Nickel [cytoplasm] → Nickel [extracellular] | several | - | NERG_00367-t26_1-p1 | -
Nickel transport via ABC system | ATP [cytoplasm] + H2O [cytoplasm] + Nickel [extracellular] → ADP [cytoplasm] + H+ [cytoplasm] + Nickel [cytoplasm] + Phosphate [cytoplasm] | several | 3.6.3.24 | - | -
Acetoin transport via ABC system | R Acetoin [extracellular] + ATP [cytoplasm] + H2O [cytoplasm] → R Acetoin [cytoplasm] + ADP [cytoplasm] + H+ [cytoplasm] + Phosphate [cytoplasm] | several | - | NERG_02085-t26_1-p1 | -
Acetoin efflux  via ABC system | R Acetoin [cytoplasm] + ATP [cytoplasm] + H2O [cytoplasm] → R Acetoin [extracellular] + ADP [cytoplasm] + H+ [cytoplasm] + Phosphate [cytoplasm] | several | - | NERG_02085-t26_1-p1 | -

Genes: NERG_01988-t26_1-p1, NERG_02095-t26_1-p1, NERG_00367-t26_1-p1, NERG_02085-t26_1-p1, NERG_02045-t26_1-p1, NERG_00669-t26_1-p1, NERG_01906-t26_1-p1, NERG_01573-t26_1-p1, NERG_02357-t26_1-p1, NERG_00783-t26_1-p1, NERG_00324-t26_1-p1